Bifidobacterium shunt in an organism or community that the file does not name
Subsystem of C_acetobutylicum (DriesClose/Validation-PaRMMoSaHN), a genome-scale metabolic model of an organism or community that the file does not name. It holds 38 reactions and 18 genes.

1. ATP:D-glucose 6-phosphotransferase (rxn00216_c0), EC 2.7.1.1, 2.7.1.2
   D-Glucose + ATP -> H+ + ADP + D-glucose-6-phosphate  (cytosol)
   Genes: BCPNCO_13295
   KEGG R00299; MetaNetX MNXR100612

2. D-glucose-6-phosphate aldose-ketose-isomerase (rxn00558_c0), EC 5.3.1.9
   D-glucose-6-phosphate <-> D-fructose-6-phosphate  (cytosol)
   Genes: BCPNCO_13750
   KEGG R00771; MetaNetX MNXR106678

3. D-Fructose 6-phosphate:D-glyceraldehyde-3-phosphate glycolaldehyde transferase (rxn00785_c0), EC 2.2.1.1
   D-fructose-6-phosphate + Glyceraldehyde3-phosphate <-> D-Xylulose5-phosphate + D-Erythrose4-phosphate  (cytosol)
   Genes: BCPNCO_04985 or BCPNCO_07055
   KEGG R01067; MetaNetX MNXR106812

4. D-Ribulose-5-phosphate 3-epimerase (rxn01116_c0), EC 5.1.3.1
   D-Ribulose5-phosphate <-> D-Xylulose5-phosphate  (cytosol)
   Genes: BCPNCO_08930
   KEGG R01529; MetaNetX MNXR104083

5. D-Xylulose 5-phosphate D-glyceraldehyde-3-phosphate-lyase (adding phosphate; acetyl-phosphate-forming) (rxn01187_c0), EC 4.1.2.9
   Phosphate + D-Xylulose5-phosphate -> H2O + Acetylphosphate + Glyceraldehyde3-phosphate  (cytosol)
   Genes: BCPNCO_07030
   KEGG R01621; MetaNetX MNXR107093

6. D-Glyceraldehyde-3-phosphate:NAD+ oxidoreductase(phosphorylating) (rxn00781_c0), EC 1.2.1.12
   Phosphate + NAD + Glyceraldehyde3-phosphate <-> H+ + NADH + 1,3-Bisphospho-D-glycerate  (cytosol)
   Genes: BCPNCO_03795
   KEGG R01061; MetaNetX MNXR100040

7. ATP:3-phospho-D-glycerate 1-phosphotransferase (rxn01100_c0), EC 2.7.2.3
   3-Phosphoglycerate + ATP <-> ADP + 1,3-Bisphospho-D-glycerate  (cytosol)
   Genes: BCPNCO_03800
   KEGG R01512; MetaNetX MNXR102538

8. Sedoheptulose-7-phosphate:D-glyceraldehyde-3-phosphate glycolaldehyde transferase (rxn01200_c0), EC 2.2.1.1
   Glyceraldehyde3-phosphate + Sedoheptulose7-phosphate <-> ribose-5-phosphate + D-Xylulose5-phosphate  (cytosol)
   Genes: BCPNCO_04985 or BCPNCO_07055
   MetaNetX MNXR107105

9. D-ribose-5-phosphate aldose-ketose-isomerase (rxn00777_c0), EC 5.3.1.6
   ribose-5-phosphate <-> D-Ribulose5-phosphate  (cytosol)
   Genes: BCPNCO_14740
   MetaNetX MNXR106809

10. D-ribose-5-phosphate aldose-ketose-isomerase (rxn15114_c0), EC 5.3.1.6
   alpha-D-Ribose 5-phosphate <-> D-Ribulose5-phosphate  (cytosol)
   Genes: BCPNCO_14740

11. sedoheptulose-7-phosphate:D-glyceraldehyde-3-phosphate glycolaldehydetransferase (rxn04443_c0), EC 2.2.1.1
   ribose-5-phosphate + Aminofructose 6-phosphate <-> Sedoheptulose7-phosphate + Iminoerythrose 4-phosphate  (cytosol)
   Genes: BCPNCO_04985 or BCPNCO_07055
   MetaNetX MNXR110376

12. sedoheptulose-7-phosphate:D-glyceraldehyde-3-phosphate glyceronetransferase (rxn01333_c0), EC 2.2.1.2
   Glyceraldehyde3-phosphate + Sedoheptulose7-phosphate <-> D-fructose-6-phosphate + D-Erythrose4-phosphate  (cytosol)
   Genes: BCPNCO_07050
   KEGG R08575; MetaNetX MNXR112107

13. beta-D-Glucose 6-phosphate ketol-isomerase (rxn02380_c0), EC 5.3.1.9
   beta-D-Glucose 6-phosphate <-> D-fructose-6-phosphate  (cytosol)
   Genes: BCPNCO_13750

14. beta-D-Fructose 6-phosphate:D-glyceraldehyde-3-phosphate glycolaldehyde transferase (rxn15271_c0), EC 2.2.1.1
   Glyceraldehyde3-phosphate + 6-O-phosphonato-beta-D-fructofuranose <-> D-Xylulose5-phosphate + D-Erythrose4-phosphate  (cytosol)
   Genes: BCPNCO_04985 or BCPNCO_07055

15. D-xylulose-5-phosphate:thiamin diphosphate glycolaldehydetransferase (rxn04676_c0), EC 2.2.1.1
   TPP + D-Xylulose5-phosphate <-> Glyceraldehyde3-phosphate + 2-(1,2-Dihydroxyethyl)-TPP  (cytosol)
   Genes: BCPNCO_04985 or BCPNCO_07055
   KEGG R06861; MetaNetX MNXR110598

16. Sedoheptulose-7-phosphate:D-glyceraldehyde-3-phosphate glycolaldehyde transferase (rxn15228_c0), EC 2.2.1.1
   Glyceraldehyde3-phosphate + Sedoheptulose7-phosphate <-> D-Xylulose5-phosphate + alpha-D-Ribose 5-phosphate  (cytosol)
   Genes: BCPNCO_04985 or BCPNCO_07055

17. sedoheptulose-7-phosphate:D-glyceraldehyde-3-phosphate glycolaldehydetransferase (rxn15630_c0), EC 2.2.1.1
   Aminofructose 6-phosphate + alpha-D-Ribose 5-phosphate <-> Sedoheptulose7-phosphate + Iminoerythrose 4-phosphate  (cytosol)
   Genes: BCPNCO_04985 or BCPNCO_07055

18. D-Sedoheptulose-7-phosphate:thiamin diphosphate glycolaldehydetransferase (rxn04678_c0), EC 2.2.1.1
   TPP + Sedoheptulose7-phosphate <-> ribose-5-phosphate + 2-(1,2-Dihydroxyethyl)-TPP  (cytosol)
   Genes: BCPNCO_04985 or BCPNCO_07055
   MetaNetX MNXR110600

19. D-Sedoheptulose-7-phosphate:thiamin diphosphate glycolaldehydetransferase (rxn15640_c0), EC 2.2.1.1
   TPP + Sedoheptulose7-phosphate <-> 2-(1,2-Dihydroxyethyl)-TPP + alpha-D-Ribose 5-phosphate  (cytosol)
   Genes: BCPNCO_04985 or BCPNCO_07055

20. ATP:acetate phosphotransferase (rxn00225_c0), EC 2.7.2.1
   ATP + Acetate <-> ADP + Acetylphosphate  (cytosol)
   Genes: BCPNCO_09000
   KEGG R00315; MetaNetX MNXR95269

21. alpha-D-Glucose 6-phosphate ketol-isomerase (rxn01977_c0), EC 5.3.1.9
   D-glucose-6-phosphate <-> beta-D-Glucose 6-phosphate  (cytosol)
   Genes: BCPNCO_13750

22. 2-phospho-D-glycerate hydro-lyase (phosphoenolpyruvate-forming) (rxn00459_c0), EC 4.2.1.11
   2-Phospho-D-glycerate <-> H2O + Phosphoenolpyruvate  (cytosol)
   Genes: BCPNCO_03815
   KEGG R00658; MetaNetX MNXR97932

23. ATP:pyruvate 2-O-phosphotransferase (rxn00148_c0), EC 2.7.1.40
   H+ + ADP + Phosphoenolpyruvate -> Pyruvate + ATP  (cytosol)
   Genes: BCPNCO_02830 or BCPNCO_05470
   KEGG R00200; MetaNetX MNXR103371

24. (S)-Lactate:NAD+ oxidoreductase (rxn00499_c0), EC 1.1.1.27
   NAD + L-Lactate <-> H+ + Pyruvate + NADH  (cytosol)
   Genes: BCPNCO_01485 or BCPNCO_18135
   KEGG R00703; MetaNetX MNXR101040

25. GTP:pyruvate 2-O-phosphotransferase (rxn00304_c0), EC 2.7.1.40
   H+ + Phosphoenolpyruvate + GDP -> Pyruvate + GTP  (cytosol)
   Genes: BCPNCO_02830 or BCPNCO_05470
   KEGG R00430; MetaNetX MNXR100460

26. CTP:pyruvate 2-O-phosphotransferase (rxn00411_c0), EC 2.7.1.40
   H+ + Phosphoenolpyruvate + CDP -> Pyruvate + CTP  (cytosol)
   Genes: BCPNCO_02830 or BCPNCO_05470
   KEGG R00572; MetaNetX MNXR103373

27. UTP:pyruvate 2-O-phosphotransferase (rxn00460_c0), EC 2.7.1.40
   H+ + UDP + Phosphoenolpyruvate -> Pyruvate + UTP  (cytosol)
   Genes: BCPNCO_02830 or BCPNCO_05470
   KEGG R00659; MetaNetX MNXR103372

28. ITP:pyruvate 2-O-phosphotransferase (rxn00517_c0), EC 2.7.1.40
   H+ + Phosphoenolpyruvate + IDP -> Pyruvate + ITP  (cytosol)
   Genes: BCPNCO_02830 or BCPNCO_05470
   KEGG R00724; MetaNetX MNXR103374

29. dATP:pyruvate 2-O-phosphotransferase (rxn00840_c0), EC 2.7.1.40
   H+ + Phosphoenolpyruvate + dADP -> Pyruvate + dATP  (cytosol)
   Genes: BCPNCO_02830 or BCPNCO_05470
   KEGG R01138; MetaNetX MNXR97145

30. dGTP:pyruvate 2-O-phosphotransferase (rxn01354_c0), EC 2.7.1.40
   H+ + Phosphoenolpyruvate + dGDP -> Pyruvate + dGTP  (cytosol)
   Genes: BCPNCO_02830 or BCPNCO_05470
   KEGG R01858; MetaNetX MNXR95613

31. NTP:pyruvate O2-phosphotransferase (rxn01667_c0), EC 2.7.1.40
   H+ + Phosphoenolpyruvate + NDP -> Pyruvate + NTP  (cytosol)
   Genes: BCPNCO_02830 or BCPNCO_05470
   KEGG R02320; MetaNetX MNXR107441

32. 2-Phospho-D-glycerate 2,3-phosphomutase (rxn01106_c0), EC 5.4.2.12
   2-Phospho-D-glycerate <-> 3-Phosphoglycerate  (cytosol)
   Genes: BCPNCO_03810 or BCPNCO_14045
   KEGG R01518; MetaNetX MNXR102547

33. ATP:beta-D-glucose 6-phosphotransferase (rxn01169_c0), EC 2.7.1.1, 2.7.1.2
   beta-D-Glucose + ATP -> H+ + ADP + beta-D-Glucose 6-phosphate  (cytosol)
   Genes: BCPNCO_13295
   KEGG R01600; MetaNetX MNXR107081

34. 3-Mercaptolactate:NAD+ oxidoreductase (rxn02228_c0), EC 1.1.1.27
   NAD + 3-Mercaptolactate <-> H+ + NADH + Mercaptopyruvate  (cytosol)
   Genes: BCPNCO_01485 or BCPNCO_18135
   KEGG R03104; MetaNetX MNXR107949

35. 3-Phospho-D-erythronate hydro-lyase (rxn02936_c0), EC 4.2.1.11
   3-Phospho-D-erythronate <-> H2O + Phosphoenol-4-deoxy-3-tetrulosonate  (cytosol)
   Genes: BCPNCO_03815
   KEGG R04206; MetaNetX MNXR108733

36. ATP:alpha-D-glucose 6-phosphotransferase (rxn15249_c0), EC 2.7.1.1, 2.7.1.2
   ATP + ALPHA-D-GLUCOSE -> H+ + ADP + 6-O-phosphonato-alpha-D-glucopyranose  (cytosol)
   Genes: BCPNCO_13295

37. alpha-D-Glucose 6-phosphate ketol-isomerase (rxn15364_c0), EC 5.3.1.9
   6-O-phosphonato-alpha-D-glucopyranose <-> 6-O-phosphonato-beta-D-fructofuranose  (cytosol)
   Genes: BCPNCO_13750

38. Ribulose Phosphate 3 Epimerase (rxn33862_c0), EC 5.1.3.1
   L-ribulose-5-phosphate <-> L-Xylulose 5-phosphate  (cytosol)
   Genes: BCPNCO_08930

Genes: BCPNCO_02830, BCPNCO_05470, BCPNCO_13295, BCPNCO_09000, BCPNCO_03815, BCPNCO_01485, BCPNCO_18135, BCPNCO_13750, BCPNCO_14740, BCPNCO_03795, BCPNCO_04985, BCPNCO_07055, BCPNCO_03800, BCPNCO_03810, BCPNCO_14045, BCPNCO_08930, BCPNCO_07030, BCPNCO_07050